A KEGG organism pathway
Organism: Bacillus velezensis SQR9 (Prokaryotes > Bacteria > Bacilli > Bacillus)
Projected from a reference pathway through KEGG orthologs, so not all of it need apply to this organism.

## Genes
* icd (V529_29050): isocitrate dehydrogenase [K00031; EC 1.1.1.42]
* yngG (V529_18050): hydroxymethylglutaryl-CoA lyase [K01640; EC 4.1.3.4]
* yhfL (V529_09890): long-chain-fatty-acid--CoA ligase [K01897; EC 6.2.1.3]
* lcfA (V529_28480): LcfA [K01897; EC 6.2.1.3]
* katA (V529_08410): KatA [K03781; EC 1.11.1.6]
* katX (V529_38670): KatX [K03781; EC 1.11.1.6]
* katE (V529_38930): KatE [K03781; EC 1.11.1.6]
* sodF (V529_19380): SodF [K04564; EC 1.15.1.1]
* sodA (V529_26060): Fe-Mn family superoxide dismutase [K04564; EC 1.15.1.1]
* yojM (V529_19460): Cu/Zn superoxide dismutase [K04565; EC 1.15.1.1]

Name of this pathway: Peroxisome - Bacillus velezensis SQR9
KEGG pathway bamy04146
Class: Cellular Processes > Transport and catabolism
